The Consensus Genome-Scale Metabolic Model of Yeast (hongzhonglu/digital_cell_course): Pentose phosphate pathway
Organism: Saccharomyces cerevisiae S288C
13 reactions and 19 genes.

1. phosphoglucomutase (r_0888), EC 5.4.2.2
   D-glucose 6-phosphate ⇌ D-glucose 1-phosphate  (cytoplasm)
   Genes: PGM2 [YMR105C] or PGM1 [YKL127W]
   Evidence: PMID 18042468, 8119301
   KEGG R08639; MetaNetX MNXR102548

2. phosphopentomutase (r_0907), EC 5.4.2.2, 5.4.2.7
   alpha-D-ribose 1-phosphate(2-) ⇌ ribose-5-phosphate  (cytoplasm)
   Genes: PGM1 [YKL127W] or PGM2 [YMR105C] or PRM15 [YMR278W]
   MetaNetX MNXR103115

3. phosphoribosylpyrophosphate synthetase (r_0916), EC 2.7.6.1
   ATP + ribose-5-phosphate → AMP + H+ + PRPP  (cytoplasm)
   Genes: (PRS1 [YKL181W] and PRS2 [YER099C]) or (PRS1 [YKL181W] and PRS3 [YHL011C]) or (PRS1 [YKL181W] and PRS4 [YBL068W]) or (PRS2 [YER099C] and PRS5 [YOL061W]) or (PRS4 [YBL068W] and PRS5 [YOL061W])
   Evidence: PMID 10212224
   MetaNetX MNXR103215

4. ribose-5-phosphate isomerase (r_0982), EC 5.3.1.6
   D-ribulose 5-phosphate ⇌ ribose-5-phosphate  (cytoplasm)
   Genes: RKI1 [YOR095C]
   Evidence: PMID 9763699
   MetaNetX MNXR104084

5. transketolase 1 (r_1049), EC 2.2.1.1
   D-xylulose 5-phosphate + ribose-5-phosphate ⇌ glyceraldehyde 3-phosphate + sedoheptulose 7-phosphate  (cytoplasm)
   Genes: TKL2 [YBR117C] or TKL1 [YPR074C]
   Evidence: PMID 8268320
   MetaNetX MNXR104868

6. transaldolase (r_1048), EC 2.2.1.2
   glyceraldehyde 3-phosphate + sedoheptulose 7-phosphate ⇌ D-erythrose 4-phosphate + D-fructose 6-phosphate  (cytoplasm)
   Genes: NQM1 [YGR043C] or TAL1 [YLR354C]
   Evidence: PMID 8300619
   MetaNetX MNXR124173

7. transketolase 2 (r_1050), EC 2.2.1.1
   D-erythrose 4-phosphate + D-xylulose 5-phosphate ⇌ D-fructose 6-phosphate + glyceraldehyde 3-phosphate  (cytoplasm)
   Genes: TKL2 [YBR117C] or TKL1 [YPR074C]
   MetaNetX MNXR124172

8. D-Gluconate:NADP+ 5-oxidoreductase (r_4384), EC 1.1.1.-, 1.1.1.69
   H+ + NADPH + 5-dehydro-D-gluconate → NADP(+) + D-gluconate  (cytoplasm)
   KEGG R01740; MetaNetX MNXR95065
   Note: added after the Biolog update (PR #149); rhea:23936;5-dehydro-D-gluconate_C Source

9. glucose 6-phosphate dehydrogenase (r_0466), EC 1.1.1.49
   D-glucose 6-phosphate + NADP(+) → 6-O-phosphono-D-glucono-1,5-lactone + H+ + NADPH  (cytoplasm)
   Genes: ZWF1 [YNL241C]
   Evidence: PMID 2269430
   KEGG R00835; MetaNetX MNXR99907

10. 6-phosphogluconolactonase (r_0091), EC 3.1.1.31
   6-O-phosphono-D-glucono-1,5-lactone + H2O → 6-phospho-D-gluconate + H+  (cytoplasm)
   Genes: SOL4 [YGR248W] or SOL3 [YHR163W]
   Evidence: PMID 14454532
   KEGG R02035; MetaNetX MNXR102539

11. phosphogluconate dehydrogenase (r_0889), EC 1.1.1.44
   6-phospho-D-gluconate + NADP(+) → CO2 + D-ribulose 5-phosphate + NADPH  (cytoplasm)
   Genes: GND2 [YGR256W] or GND1 [YHR183W]
   Evidence: PMID 24626
   KEGG R01528; MetaNetX MNXR100389

12. ribulose 5-phosphate 3-epimerase (r_0984), EC 5.1.3.1
   D-ribulose 5-phosphate ⇌ D-xylulose 5-phosphate  (cytoplasm)
   Genes: RPE1 [YJL121C]
   Evidence: PMID 9032985
   KEGG R01529; MetaNetX MNXR104083

13. 6-phosphogluconate phosphatase (r_4567), EC 3.1.3.-, 3.1.3.2, 3.1.3.29
   6-phospho-D-gluconate + H2O → phosphate + D-gluconate  (cytoplasm)
   MetaNetX MNXR123213
   Note: metabolites observed in metabolomics data (PR #156) | model.S(610,3928) curated (PR #222)